Path2Models BMID000000142019: Tryptophan metabolism
Organism: Deferribacter desulfuricans (strain DSM 14783 / JCM 11476 / NBRC 101012 / SSM1)
4 reactions and 9 genes.
The model assigns no subsystems; reactions are grouped by the KEGG pathway of their KEGG reaction, so a group may be only a fragment of its pathway. Arrows are two-way because the pipeline did not curate directions.

1. (S)-3-Hydroxybutanoyl-CoA:NAD+ oxidoreductase, EC 1.1.1.157, 1.1.1.211, 1.1.1.35
   H(+) + NADH(2-) + acetoacetyl-CoA(4-) <=> (S)-3-hydroxybutanoyl-CoA(4-) + NAD(+)  (intracellular)
   Genes: DEFDS_1467 or DEFDS_1836

2. (S)-3-Hydroxybutanoyl-CoA hydro-lyase, EC 4.2.1.-, 4.2.1.116, 4.2.1.17, 4.2.1.55
   H2O + crotonoyl-CoA(4-) <=> (S)-3-hydroxybutanoyl-CoA(4-)  (intracellular)
   Genes: DEFDS_1835 or MetaCyc_GJ90_327_MONOMER or MetaCyc_GJ90_328_MONOMER or MetaCyc_GJ90_2071_MONOMER or MetaCyc_GJ90_2073_MONOMER

3. Acetyl-CoA:acetyl-CoA C-acetyltransferase, EC 2.3.1.16, 2.3.1.9
   CoA + acetoacetyl-CoA(4-) <=> 2 acetyl-CoA(4-)  (intracellular)
   Genes: DEFDS_1837 or DEFDS_1929

4. R04293
   H2O + quinolinate(2-) <=> cis,cis-2-amino-3-(3-oxoprop-1-enyl)but-2-enedioate  (intracellular)

Genes: DEFDS_1467, DEFDS_1836, DEFDS_1837, DEFDS_1929, DEFDS_1835, MetaCyc_GJ90_327_MONOMER, MetaCyc_GJ90_328_MONOMER, MetaCyc_GJ90_2071_MONOMER, MetaCyc_GJ90_2073_MONOMER